One subsystem of Lactobacillus delbrueckii subsp. jakobsenii ZN7a-9 = DSM 26046 (Tjmoutinho/Lactobacillus), a genome-scale metabolic model of Lactobacillus delbrueckii subsp. jakobsenii: 6 reactions and 3 genes.
The model file names no subsystems; reactions are grouped by the subsystem or pathway that their identifiers have in BiGG, VMH, KEGG or MetaCyc, so a group may be only a fragment of its pathway.

reaction | equation | compartment | EC | gene rule | PMID
chenodeoxycholoyltaurine amidohydrolase | H2O + Taurochenodeoxycholate ⇌ Taurine + Chenodiol | cytosol | 3.5.1.24, 3.5.1.74 | 1217420_._5_._peg_._11 or 1217420_._5_._peg_._625 | -
Taurocholate amidohydrolase | H2O + Taurocholate ⇌ Taurine + Cholate | cytosol | 3.5.1.24 | 1217420_._5_._peg_._11 or 1217420_._5_._peg_._625 | -
Glycocholate amidohydrolase | H2O + Glycocholate ⇌ Glycine + Cholate | cytosol | 3.5.1.24 | 1217420_._5_._peg_._11 or 1217420_._5_._peg_._625 | -
Glycochenodeoxycholate amidohydrolase | H2O + Glycochenodeoxycholate ⇌ Glycine + Chenodiol | cytosol | 3.5.1.24 | 1217420_._5_._peg_._11 or 1217420_._5_._peg_._625 | -
3alpha,7alpha,12alpha-trihydroxy-5beta-cholanoyl-CoA:propanoyl-CoA C-acyltransferase | Propionyl-CoA + Choloyl-CoA ⇌ CoA + 3alpha,7alpha,12alpha-Trihydroxy-5beta-24-oxocholestanoyl-CoA | cytosol | 2.3.1.176 | 1217420_._5_._peg_._917 | -
Propanoyl-CoA:acetyl-CoA C-acyltransferase | Propionyl-CoA + Chenodeoxycholoyl-CoA ⇌ CoA + 3alpha,7alpha-Dihydroxy-5beta-24-oxocholestanoyl-CoA | cytosol | 2.3.1.176 | 1217420_._5_._peg_._917 | -

Subsystem: Primary bile acid biosynthesis